Pyrimidine synthesis in Bacteroides sp HPS0048
Subsystem of AGORA2 Bacteroides sp HPS0048, a genome-scale metabolic model of Bacteroides sp HPS0048, version 2.01. It holds 12 reactions and 19 genes.

1. Carbamoyl-Phosphate Synthase (Glutamine-Hydrolysing), EC 6.3.5.5
   2 ATP + L-glutamine + Water + Bicarbonate → 2 ADP + Carbamoyl phosphate + L-glutamate + 2 proton + hydrogenphosphate  (cytosol)
   Genes: HMPREF1214_RS13860 and (HMPREF1214_RS21510 or HMPREF1214_RS13855)
   Rhea 18636; KEGG R00575; MetaNetX MNXR96485

2. aspartate carbamoyltransferase, EC 2.1.3.2
   L-aspartate + Carbamoyl phosphate → N-Carbamoyl-L-aspartate + proton + hydrogenphosphate  (cytosol)
   Genes: HMPREF1214_RS11560 or HMPREF1214_RS11565
   Rhea 20016; KEGG R01397; MetaNetX MNXR96080

3. Dihydroorotase, EC 3.5.2.3
   (S)-dihydroorotate + Water ⇌ N-Carbamoyl-L-aspartate + proton  (cytosol)
   Genes: HMPREF1214_RS18410
   Rhea 24299; KEGG R01993; MetaNetX MNXR97428

4. CTP Synthase (Glutamine), EC 6.3.4.2
   ATP + L-glutamine + Water + UTP → ADP + CTP + L-glutamate + 2 proton + hydrogenphosphate  (cytosol)
   Genes: HMPREF1214_RS22790
   Rhea 26429; KEGG R00573; MetaNetX MNXR96945

5. dihydoorotic acid dehydrogenase (quinone8), EC 1.3.5.2
   (S)-dihydroorotate + Ubiquinone-8 → Orotate + Ubiquinol-8  (cytosol)
   Genes: HMPREF1214_RS10690 and HMPREF1214_RS10695
   MetaNetX MNXR68704

6. Orotidine-5-phosphate pyrophosphate phosphoribosyltransferase, EC 2.4.2.10
   Orotate + 5-Phospho-alpha-D-ribose 1-diphosphate → Orotidine 5-phosphate + Diphosphate  (cytosol)
   Genes: HMPREF1214_RS04805
   MetaNetX MNXR69599

7. Orotidine-5-Phosphate Decarboxylase, EC 4.1.1.23
   proton + Orotidine 5-phosphate → Carbon dioxide + UMP  (cytosol)
   Genes: HMPREF1214_RS06785
   Rhea 11599; KEGG R00965; MetaNetX MNXR102190

8. dihydroorotic acid (menaquinone-8), EC 1.3.5.2
   (S)-dihydroorotate + Menaquinone 8 → Menaquinol 8 + Orotate  (cytosol)
   Genes: HMPREF1214_RS10695 and HMPREF1214_RS10690
   MetaNetX MNXR26702

9. Uridine Kinase (ATP:Uridine), EC 2.7.1.213, 2.7.1.48
   ATP + Uridine → ADP + proton + UMP  (cytosol)
   Genes: HMPREF1214_RS00845 or HMPREF1214_RS18860
   KEGG R00964; MetaNetX MNXR105162

10. uridine kinase (GTP:Uridine), EC 2.7.1.48
   GTP + Uridine → GDP + proton + UMP  (cytosol)
   Genes: HMPREF1214_RS00845 or HMPREF1214_RS18860
   KEGG R00968; MetaNetX MNXR105163

11. uridine kinase (ITP:Uridine), EC 2.7.1.48
   ITP(3-) + Uridine → proton + IDP(3-) + UMP  (cytosol)
   Genes: HMPREF1214_RS00845 or HMPREF1214_RS18860
   KEGG R00970; MetaNetX MNXR105164

12. yUMP synthetase, EC 4.2.1.70
   alpha-D-Ribose 5-phosphate + uracil ⇌ Water + Pseudouridine 5-phosphate  (cytosol)
   Genes: (HMPREF1214_RS02550 and HMPREF1214_RS06915) or (HMPREF1214_RS21200 and unknown genes and HMPREF1214_RS04685 and HMPREF1214_RS20375 and HMPREF1214_RS08985)
   MetaNetX MNXR70083